One subsystem of blankName (JBiaggi/GECKO), a genome-scale metabolic model of Yarrowia lipolytica CLIB122: 42 reactions.

1. ATP transport, cytoplasm-cell envelope
   ATP [cytoplasm] -> ATP [cell envelope]

2. ATP transport, cytoplasm-cell envelope (reversible)
   ATP [cell envelope] -> ATP [cytoplasm]

3. ADP transport, cytoplasm-cell envelope
   ADP [cytoplasm] -> ADP [cell envelope]

4. ADP transport, cytoplasm-cell envelope (reversible)
   ADP [cell envelope] -> ADP [cytoplasm]

5. H2O transport, cytoplasm-cell envelope
   H2O [cytoplasm] -> H2O [cell envelope]

6. H2O transport, cytoplasm-cell envelope (reversible)
   H2O [cell envelope] -> H2O [cytoplasm]

7. phosphate transport, cytoplasm-cell envelope
   phosphate [cytoplasm] -> phosphate [cell envelope]

8. phosphate transport, cytoplasm-cell envelope (reversible)
   phosphate [cell envelope] -> phosphate [cytoplasm]

9. (1-3)-beta-D-glucan transport
   (1-3)-beta-D-glucan [cell envelope] -> (1-3)-beta-D-glucan [cytoplasm]

10. (1-3)-beta-D-glucan transport (reversible)
   (1-3)-beta-D-glucan [cytoplasm] -> (1-3)-beta-D-glucan [cell envelope]

11. choline transport
   choline [cell envelope] -> choline [cytoplasm]

12. choline transport (reversible)
   choline [cytoplasm] -> choline [cell envelope]

13. ergosterol transport
   ergosterol [cytoplasm] -> ergosterol [cell envelope]

14. ergosterol transport (reversible)
   ergosterol [cell envelope] -> ergosterol [cytoplasm]

15. zymosterol transport
   zymosterol [cell envelope] -> zymosterol [cytoplasm]

16. zymosterol transport (reversible)
   zymosterol [cytoplasm] -> zymosterol [cell envelope]

17. H+ transport, cytoplasm-cell envelope
   H+_p+1 [cytoplasm] -> H+_p+1 [cell envelope]

18. H+ transport, cytoplasm-cell envelope (reversible)
   H+_p+1 [cell envelope] -> H+_p+1 [cytoplasm]

19. sn-glycero-3-phosphocholine transport, cell envelope-cytoplasm
   sn-glycero-3-phosphocholine [cell envelope] -> sn-glycero-3-phosphocholine [cytoplasm]

20. sn-glycero-3-phosphocholine transport, cell envelope-cytoplasm (reversible)
   sn-glycero-3-phosphocholine [cytoplasm] -> sn-glycero-3-phosphocholine [cell envelope]

21. 1-(sn-glycero-3-phospho)-1D-myo-inositol transport, cell envelope-cytoplasm
   1-(sn-glycero-3-phospho)-1D-myo-inositol [cell envelope] -> 1-(sn-glycero-3-phospho)-1D-myo-inositol [cytoplasm]

22. 1-(sn-glycero-3-phospho)-1D-myo-inositol transport, cell envelope-cytoplasm (reversible)
   1-(sn-glycero-3-phospho)-1D-myo-inositol [cytoplasm] -> 1-(sn-glycero-3-phospho)-1D-myo-inositol [cell envelope]

23. palmitate transport, cell envelope-cytoplasm
   palmitate [cell envelope] -> palmitate [cytoplasm]

24. palmitate transport, cell envelope-cytoplasm (reversible)
   palmitate [cytoplasm] -> palmitate [cell envelope]

25. palmitoleate transport, cell envelope-cytoplasm
   palmitoleate [cell envelope] -> palmitoleate [cytoplasm]

26. palmitoleate transport, cell envelope-cytoplasm (reversible)
   palmitoleate [cytoplasm] -> palmitoleate [cell envelope]

27. stearate transport, cell envelope-cytoplasm
   stearate [cell envelope] -> stearate [cytoplasm]

28. stearate transport, cell envelope-cytoplasm (reversible)
   stearate [cytoplasm] -> stearate [cell envelope]

29. oleate transport, cell envelope-cytoplasm
   oleate [cell envelope] -> oleate [cytoplasm]

30. oleate transport, cell envelope-cytoplasm (reversible)
   oleate [cytoplasm] -> oleate [cell envelope]

31. icosanoyl-CoA transport, cell envelope-cytoplasm
   icosanoyl-CoA [cell envelope] -> icosanoyl-CoA [cytoplasm]

32. icosanoyl-CoA transport, cell envelope-cytoplasm (reversible)
   icosanoyl-CoA [cytoplasm] -> icosanoyl-CoA [cell envelope]

33. docosanoyl-CoA transport, cell envelope-cytoplasm
   docosanoyl-CoA [cell envelope] -> docosanoyl-CoA [cytoplasm]

34. docosanoyl-CoA transport, cell envelope-cytoplasm (reversible)
   docosanoyl-CoA [cytoplasm] -> docosanoyl-CoA [cell envelope]

35. tetracosanoyl-CoA transport, cell envelope-cytoplasm
   tetracosanoyl-CoA [cell envelope] -> tetracosanoyl-CoA [cytoplasm]

36. tetracosanoyl-CoA transport, cell envelope-cytoplasm (reversible)
   tetracosanoyl-CoA [cytoplasm] -> tetracosanoyl-CoA [cell envelope]

37. hexacosanoyl-CoA transport, cell envelope-cytoplasm
   hexacosanoyl-CoA [cell envelope] -> hexacosanoyl-CoA [cytoplasm]

38. hexacosanoyl-CoA transport, cell envelope-cytoplasm (reversible)
   hexacosanoyl-CoA [cytoplasm] -> hexacosanoyl-CoA [cell envelope]

39. 1-phosphatidyl-1D-myo-inositol 4,5-bisphosphate transport, cell envelope-cytoplasm
   1-phosphatidyl-1D-myo-inositol 4,5-bisphosphate [cell envelope] -> 1-phosphatidyl-1D-myo-inositol 4,5-bisphosphate [cytoplasm]

40. 1-phosphatidyl-1D-myo-inositol 4,5-bisphosphate transport, cell envelope-cytoplasm (reversible)
   1-phosphatidyl-1D-myo-inositol 4,5-bisphosphate [cytoplasm] -> 1-phosphatidyl-1D-myo-inositol 4,5-bisphosphate [cell envelope]

41. 1-phosphatidyl-1D-myo-inositol 4-phosphate transport, cell envelope-cytoplasm
   1-phosphatidyl-1D-myo-inositol 4-phosphate [cell envelope] -> 1-phosphatidyl-1D-myo-inositol 4-phosphate [cytoplasm]

42. 1-phosphatidyl-1D-myo-inositol 4-phosphate transport, cell envelope-cytoplasm (reversible)
   1-phosphatidyl-1D-myo-inositol 4-phosphate [cytoplasm] -> 1-phosphatidyl-1D-myo-inositol 4-phosphate [cell envelope]

Subsystem: Transport, envelope